One subsystem of AGORA2 Acinetobacter baumannii AB 1595 8, a genome-scale metabolic model of Acinetobacter baumannii AB 1595 8, version 2.01: 22 reactions and 28 genes.

- ammonioacetone + H2O + O2 => Hydrogen peroxide + methylglyoxal + Ammonium in the cytosol. Aminoacetone:Oxygen Oxidoreductase (Deaminating) (Flavin-Containing) (EC 1.4.3.21, 1.4.3.4, 1.4.3.6), encoded by B744_RS0108360.
- L-aspartate + ATP => 4-Phospho-L-aspartate + ADP in the cytosol. aspartate kinase, irreversible, encoded by 1221248.3.2172.peg.
- L-Aspartate 4-semialdehyde + NADP+ + phosphate <=> 4-Phospho-L-aspartate + H+ + NADPH in the cytosol. aspartate-semialdehyde dehydrogenase (EC 1.2.1.11), encoded by 1221248.3.200_2.peg.
- Choline + NAD+ => betaine aldehyde + H+ + NADH in the cytosol. choline dehydrogenase (EC 1.1.1.-, 1.1.1.1), encoded by B744_RS0102265.
- betaine aldehyde + H2O + NAD+ => glycine betaine + 2 H+ + NADH in the cytosol. betaine-aldehyde dehydrogenase (EC 1.2.1.8), encoded by B744_RS0102270.
- betaine aldehyde + H2O + NADP+ => glycine betaine + 2 H+ + NADPH in the cytosol. betaine-aldehyde dehydrogenase (EC 1.2.1.8), encoded by B744_RS0102270.
- O2 + D-proline => 1-pyrroline-2-carboxylate + Hydrogen peroxide + H+ in the cytosol. pro-D[c]:oxygen oxidoreductase (deaminating) (EC 1.4.3.3), encoded by B744_RS0104070.
- H+ + 3-hydroxypyruvate + NADH <=> D-glycerate + NAD+ in the cytosol. glycerate dehydrogenase (EC 1.1.1.29), encoded by B744_RS0112665.
- H+ + 3-hydroxypyruvate + NADPH <=> D-glycerate + NADP+ in the cytosol. Glycerate dehydrogenase (NADP) (EC 1.1.1.79, 1.1.1.81), encoded by B744_RS0112665.
- L-homoserine + NAD+ <=> L-Aspartate 4-semialdehyde + H+ + NADH in the cytosol. homoserine dehydrogenase (NADH) (EC 1.1.1.3), encoded by 1221248.3.2248.peg or 1221248.3.248.peg.
- L-homoserine + NADP+ <=> L-Aspartate 4-semialdehyde + H+ + NADPH in the cytosol. homoserine dehydrogenase (NADPH) (EC 1.1.1.3), encoded by 1221248.3.2248.peg or 1221248.3.248.peg.
- ATP + L-homoserine => ADP + H+ + O-phosphonato-L-homoserine(2-) in the cytosol. homoserine kinase (EC 2.7.1.39), encoded by 1221248.3.3423_6.peg.
- H2O + O-phosphonato-L-homoserine(2-) => phosphate + L-threonine in the cytosol. Threonine Synthase (EC 4.2.3.1), encoded by 1221248.3.249.peg.
- L-threonine => 2-Oxobutanoate + Ammonium in the cytosol. L-Threonine Deaminase (EC 4.3.1.19), encoded by 1221248.3.3055_3.peg or 1221248.3.3192_2.peg or 1221248.3.3193_2.peg or 1221248.3.3727_2.peg.
- 3-Phospho-D-glycerate + NAD+ <=> 3-phosphonatooxypyruvate(3-) + H+ + NADH in the cytosol. 3-Phospho-D-glycerateNAD+ 2-oxidoreductase (EC 1.1.1.95), encoded by 1221248.3.1603.peg.
- 3-phosphonatooxypyruvate(3-) + L-glutamate => 2-Oxoglutarate + O-Phospho-L-serine in the cytosol. Phosphoserine Transaminase (EC 2.6.1.52), encoded by 1221248.3.1168_2.peg.
- H2O + O-Phospho-L-serine => phosphate + L-serine in the cytosol. Phosphoserine Phosphatase (L-Serine) (EC 3.1.3.3), encoded by 1221248.3.1093_4.peg or 1221248.3.1338_4.peg or 1221248.3.1825_4.peg or 1221248.3.3709_4.peg or 1221248.3.673_4.peg.
- L-serine + 5,6,7,8-Tetrahydrofolate <=> Glycine + H2O + 5,10-Methylenetetrahydrofolate in the cytosol. Glycine Hydroxymethyltransferase, Reversible (EC 2.1.2.1), encoded by 1221248.3.358.peg.
- Glycine + H+ + Lipoylprotein => S-Aminomethyldihydrolipoylprotein + CO2 in the cytosol. glycine-cleavage complex (EC 1.4.4.2), encoded by B744_RS0102820 or B744_RS0104730.
- S-Aminomethyldihydrolipoylprotein + 5,6,7,8-Tetrahydrofolate => Dihydrolipolprotein + 5,10-Methylenetetrahydrofolate + Ammonium in the cytosol. glycine cleavage complex (EC 2.1.2.10), encoded by B744_RS0118595 and unknown gene.
- Dihydrolipolprotein + NAD+ => H+ + Lipoylprotein + NADH in the cytosol. glycine-cleavage complex (EC 1.8.1.4), encoded by B744_RS0108620 or ((B744_RS0104730 or B744_RS0102820) and B744_RS0118595) or unknown genes and B744_RS0118595).
- D-serine => Ammonium + Pyruvate in the cytosol. d_Serine deaminase (EC 4.3.1.18), encoded by B744_RS0102505.

Genes: B744_RS0108360, 1221248.3.200_2.peg, 1221248.3.2172.peg, B744_RS0102270, B744_RS0102265, B744_RS0104070, B744_RS0102820, B744_RS0104730, B744_RS0118595, B744_RS0108620, 1221248.3.358.peg, B744_RS0112665, 1221248.3.2248.peg, 1221248.3.248.peg, 1221248.3.3423_6.peg, 1221248.3.1603.peg, 1221248.3.1168_2.peg, 1221248.3.1093_4.peg, 1221248.3.1338_4.peg, 1221248.3.1825_4.peg, 1221248.3.3709_4.peg, 1221248.3.673_4.peg, B744_RS0102505, 1221248.3.3055_3.peg, 1221248.3.3192_2.peg, 1221248.3.3193_2.peg, 1221248.3.3727_2.peg, 1221248.3.249.peg

Subsystem: Glycine, serine, alanine, and threonine metabolism